PWY-8413 in Nostoc punctiforme
Subsystem of Nostoc-punctiforme (paromita98/RECONSTRUCTION-OF-GENOME-SCALE-METABOLIC-MODEL), a genome-scale metabolic model of Nostoc punctiforme. It holds 3 reactions and 2 genes.

reaction | equation | compartment | EC | gene rule | PMID
Arachidonate:oxygen 5-oxidoreductase | O2 + Arachidonate → 5(S)-HPETE | cytosol | 1.13.11.34 | NC_010628_1_664125_662707 or NC_010628_1_8104099_8105916 | -
arachidonate:oxygen 5-oxidoreductase | 5(S)-HPETE → H2O + LTA4 | cytosol | 1.13.11.34 | NC_010628_1_664125_662707 or NC_010628_1_8104099_8105916 | -
Arachidonate 5-lipoxygenase | O2 + Arachidonate → H2O + LTA4 | cytosol | 1.13.11.34 | NC_010628_1_664125_662707 or NC_010628_1_8104099_8105916 | -